Pathway: Vitamin B6 metabolism - Ruegeria sp. YS9
KEGG pathway ruy00750
Organism: Ruegeria sp. YS9 (Prokaryotes > Bacteria > Alphaproteobacteria > Ruegeria)
Derived from the reference map by orthology, which does not show that the pathway is active here.
Only part of this genome's gene assignments is listed here.
Class: Metabolism > Metabolism of cofactors and vitamins

## Pyridoxal phosphate biosynthesis, erythrose-4P => pyridoxal-P (module M00124, partly present)
Step 1: D-Erythrose 4-phosphate <=> 4-Phospho-D-erythronate. Reaction R01825.
Step 2: 4-Phospho-D-erythronate <=> 2-Oxo-3-hydroxy-4-phosphobutanoate. Reaction R04210.
Step 3: 2-Oxo-3-hydroxy-4-phosphobutanoate <=> O-Phospho-4-hydroxy-L-threonine. O-Phospho-4-hydroxy-L-threonine + 2-Oxoglutarate <=> 2-Oxo-3-hydroxy-4-phosphobutanoate + L-Glutamate (R05085, EC 2.6.1.52). Catalysed by phosphoserine aminotransferase: NOR97_13920.
Step 4: O-Phospho-4-hydroxy-L-threonine => 2-Amino-3-oxo-4-phosphonooxybutyrate. O-Phospho-4-hydroxy-L-threonine + NAD+ <=> 2-Amino-3-oxo-4-phosphonooxybutyrate + NADH + H+ (R05681, EC 1.1.1.262). Catalysed by 4-hydroxythreonine-4-phosphate dehydrogenase: pdxA (NOR97_08810).
Step 5: 2-Amino-3-oxo-4-phosphonooxybutyrate => 3-Amino-2-oxopropyl phosphate. 2-Amino-3-oxo-4-phosphonooxybutyrate <=> 3-Amino-2-oxopropyl phosphate + CO2 (R07406, EC 1.1.1.262). Catalysed by 4-hydroxythreonine-4-phosphate dehydrogenase: pdxA.
Step 6: 3-Amino-2-oxopropyl phosphate => Pyridoxine phosphate. Reaction R05838.
Step 7: Pyridoxine phosphate => Pyridoxal phosphate. Pyridoxine phosphate + Oxygen <=> Hydrogen peroxide + Pyridoxal phosphate (R00278, EC 1.4.3.5). Catalysed by pyridoxamine 5'-phosphate oxidase: pdxH (NOR97_08150).

## Further reactions
- O-Phospho-4-hydroxy-L-threonine => 4-Hydroxy-L-threonine. O-Phospho-4-hydroxy-L-threonine + H2O <=> 4-Hydroxy-L-threonine + Orthophosphate (R05086, EC 4.2.3.1). Catalysed by threonine synthase: thrC (NOR97_03590).
- Pyridoxine <=> Pyridoxal. Pyridoxine + Oxygen <=> Pyridoxal + Hydrogen peroxide (R01711, EC 1.4.3.5). Catalysed by pyridoxamine 5'-phosphate oxidase: pdxH.
- Pyridoxamine phosphate => Pyridoxal phosphate. Pyridoxamine phosphate + H2O + Oxygen <=> Pyridoxal phosphate + Ammonia + Hydrogen peroxide (R00277, EC 1.4.3.5). Catalysed by pyridoxamine 5'-phosphate oxidase: pdxH.
- Pyridoxamine <=> Pyridoxal. Pyridoxamine + H2O + Oxygen <=> Pyridoxal + Ammonia + Hydrogen peroxide (R01710, EC 1.4.3.5). Catalysed by pyridoxamine 5'-phosphate oxidase: pdxH.
